A KEGG organism pathway
Organism: Calothrix sp. PCC 7507 (Prokaryotes > Bacteria > Cyanobacteriota > Calothrix)
Derived from the reference map by orthology, which does not show that the pathway is active here.

Genes:
  Cal7507_2049: 5-formyltetrahydrofolate cyclo-ligase [K01934; EC 6.3.3.2]
  Cal7507_3782: serine hydroxymethyltransferase [K00600; EC 2.1.2.1]
  Cal7507_0968: methionine synthase (B12-dependent) [K00548; EC 2.1.1.13]

Name of this pathway: Folate transport and metabolism - Calothrix sp. PCC 7507
KEGG pathway calo04981
Class: Organismal Systems > Digestive system
